Lactobacillus crispatus strain VMC4 (Tjmoutinho/Lactobacillus): Tryptophan metabolism
Organism: Lactobacillus crispatus
5 reactions and 2 genes.
The model file names no subsystems; reactions are grouped by the subsystem or pathway that their identifiers have in BiGG, VMH, KEGG or MetaCyc, so a group may be only a fragment of its pathway.

- CO2 + 5-Hydroxykynurenamine <-> H+ + 5-Hydroxykynurenine in the cytosol. 5-Hydroxykynurenamine decarboxy-lyase (EC 4.1.1.28), encoded by 47770_._29_._peg_._996.
- L-Tryptophan + H+ -> CO2 + Tryptamine in the cytosol. L-Tryptophan decarboxy-lyase (EC 4.1.1.105, 4.1.1.28), encoded by 47770_._29_._peg_._996.
- H2O + NADP + 5-(2'-Formylethyl)-4,6-dihydroxypicolinate <-> NADPH + 2 H+ + 5-(2'-Carboxyethyl)-4,6-dihydroxypicolinate in the cytosol. rxn03366 (EC 1.2.1.-), encoded by 47770_._29_._peg_._1394.
- H2O + NAD + 5-(2'-Formylethyl)-4,6-dihydroxypicolinate <-> NADH + 2 H+ + 5-(2'-Carboxyethyl)-4,6-dihydroxypicolinate in the cytosol. rxn03365 (EC 1.2.1.-), encoded by 47770_._29_._peg_._1394.
- H+ + 5-Hydroxy-L-tryptophan <-> CO2 + Serotonin in the cytosol. 5-Hydroxy-L-tryptophan decarboxy-lyase (EC 4.1.1.28), encoded by 47770_._29_._peg_._996.